Glyoxylate and dicarboxylate metabolism in an organism that the file does not name
Subsystem of Published model iRC1080, a genome-scale metabolic model of an organism that the file does not name. It holds 1 reaction and 1 gene.
The model file names no subsystems; reactions are grouped by the subsystem or pathway that their identifiers have in BiGG, VMH, KEGG or MetaCyc, so a group may be only a fragment of its pathway.

reaction | equation | compartment | EC | gene rule | PMID
HBCHLR: (3R)-3-Hydroxybutanoyl-CoA hydro-lyase | (R)-3-Hydroxybutanoyl-CoA ⇌ Crotonoyl-CoA + H2O | cytosol | 4.2.1.55 | CRv4_Au5.s2.g8635.t1 | -